Valine, leucine, and isoleucine metabolism in Bifidobacterium longum NCC2705
Subsystem of AGORA 1.03 Bifidobacterium longum NCC2705, a genome-scale metabolic model of Bifidobacterium longum NCC2705. It holds 21 reactions and 11 genes.

- (R)-2,3-Dihydroxy-3-methylbutanoate → 3-methyl-2-oxobutanoate + H2O in the cytosol. dihydroxy-acid dehydratase (2,3-dihydroxy-3-methylbutanoate) (EC 4.2.1.9), encoded by 206672.9.peg.1841.
- 3-Carboxy-3-hydroxy-4-methylpentanoate + CoA + H+ ⇌ 3-methyl-2-oxobutanoate + Acetyl-CoA + H2O in the cytosol. 3-methyl-2-oxobutanoate synthase, encoded by 206672.9.peg.1232.
- 2-Oxoglutarate + L-valine ⇌ 3-methyl-2-oxobutanoate + L-glutamate(1-) in the cytosol. Valine Transaminase (EC 2.6.1.42, 2.6.1.6), encoded by 206672.9.peg.546.
- 2-Oxoglutarate + L-isoleucine ⇌ 3-methyl-2-oxopentanoate + L-glutamate(1-) in the cytosol. Isoleucine Transaminase (EC 2.6.1.42), encoded by 206672.9.peg.546.
- 2-Oxoglutarate + L-leucine ⇌ 4-methyl-2-oxopentanoate + L-glutamate(1-) in the cytosol. Leucine Transaminase (EC 2.6.1.42, 2.6.1.6, 2.6.1.67), encoded by 206672.9.peg.546.
- 3-hydroxy-2-methylpropanoate + NAD+ → 2-methyl-3-oxopropanoate + H+ + NADH in the cytosol. 3 hydroxyisobutyrate dehydrogenase, encoded by 206672.9.peg.63.
- 3-Carboxy-2-hydroxy-4-methylpentanoate + NAD+ ⇌ 3-Carboxy-4-methyl-2-oxopentanoate + H+ + NADH in the cytosol. 3-isopropylmalate dehydrogenase (EC 1.1.1.85), encoded by 206672.9.peg.935.
- 3-Carboxy-4-methyl-2-oxopentanoate + H+ → 4-methyl-2-oxopentanoate + CO2 in the cytosol. 2-Oxo-4-methyl-3-carboxypentanoate decarboxylation (EC 1.1.1.85), no gene assigned.
- 3-Carboxy-2-hydroxy-4-methylpentanoate ⇌ 2-Isopropylmaleate + H2O in the cytosol. 3-isopropylmalate dehydratase (EC 4.2.1.33), encoded by 206672.9.peg.1548 and 206672.9.peg.1549.
- 2-Isopropylmaleate + H2O ⇌ 3-Carboxy-3-hydroxy-4-methylpentanoate in the cytosol. 2-isopropylmalate hydratase (EC 4.2.1.33), encoded by 206672.9.peg.1548 and 206672.9.peg.1549.
- (R)-2,3-Dihydroxy-3-methylbutanoate + NADP+ ⇌ (S)-2-Acetolactate + H+ + NADPH in the cytosol. ketol-acid reductoisomerase (2,3-dihydroxy-3-methylbutanoate) (EC 1.1.1.383, 1.1.1.86), encoded by 206672.9.peg.1270 or 206672.9.peg.1272.
- (S)-2-Acetolactate + Thiamine diphosphate ⇌ Hydroxy ethyl Thiamin diphosphate + pyruvate in the cytosol. 2-Acetolactate pyruvate-lyase (carboxylating) (EC 2.2.1.6), encoded by 206672.9.peg.1033 and 206672.9.peg.1034.
- 2-Oxobutanoate + Hydroxy ethyl Thiamin diphosphate ⇌ (S)-2-Aceto-2-hydroxybutanoate + Thiamine diphosphate in the cytosol. (S)-2-Aceto-2-hydroxybutanoate pyruvate-lyase (carboxylating), encoded by 206672.9.peg.1033 and 206672.9.peg.1034.
- (S)-2-Aceto-2-hydroxybutanoate ⇌ (R)-3-Hydroxy-3-methyl-2-oxopentanoate in the cytosol. (S)-2-Aceto-2-hydroxybutanoate isomerase, encoded by 206672.9.peg.1270 and 206672.9.peg.1272.
- (R)-2,3-Dihydroxy-3-methylpentanoate + NADP+ ⇌ (R)-3-Hydroxy-3-methyl-2-oxopentanoate + H+ + NADPH in the cytosol. (R)-2,3-Dihydroxy-3-methylpentanoate:NADP+ oxidoreductase, encoded by 206672.9.peg.1270 and 206672.9.peg.1272.
- (S)-2-Aceto-2-hydroxybutanoate + H+ + NADPH ⇌ (R)-2,3-Dihydroxy-3-methylpentanoate + NADP+ in the cytosol. ketol-acid reductoisomerase (2-Acetolactate) (EC 1.1.1.86), encoded by 206672.9.peg.1270 or 206672.9.peg.1272.
- (R)-2,3-Dihydroxy-3-methylpentanoate → 3-methyl-2-oxopentanoate + H2O in the cytosol. Dihydroxy-acid dehydratase (2,3-dihydroxy-3-methylpentanoate) (EC 4.2.1.9), encoded by 206672.9.peg.1841.
- H+ + pyruvate + Thiamine diphosphate → CO2 + Hydroxy ethyl Thiamin diphosphate in the cytosol. pyruvatethiamin diphosphate acetaldehydetransferase, encoded by 206672.9.peg.1033 and 206672.9.peg.1034.
- S-Acetyldihydrolipoamide + Thiamine diphosphate → Hydroxy ethyl Thiamin diphosphate + lipoamide in the cytosol. Lipoamide synthase, no gene assigned.
- (S)-2-Acetolactate ⇌ 2-Oxo-3-hydroxyisovalerate in the cytosol. (S)-2-Acetolactate isomerase, encoded by 206672.9.peg.1270 and 206672.9.peg.1272.
- (R)-2,3-Dihydroxy-3-methylbutanoate + NADP+ ⇌ 2-Oxo-3-hydroxyisovalerate + H+ + NADPH in the cytosol. ketol-acid reductoisomerase (2,3-dihydroxy-3-methylbutanoate), encoded by 206672.9.peg.1270 or 206672.9.peg.1272.